Organism: Rattus norvegicus
Category: Metabolite Pathway / Metabolic
Propagated by homology from SMP0023956

## Summary
A triglyceride (TG, triacylglycerol, TAG, or triacylglyceride) is an ester derived from glycerol and three fatty acids. Triglycerides are the main constituents of body fat in humans and other animals, as well as vegetable fat. They are also present in the blood to enable the bidirectional transference of adipose fat and blood glucose from the liver, and are a major component of human skin oils. (Wikipedia) De novo biosynthesis of triglycerides is also known as the phosphatidic acid pathway, and it is mainly associated with the liver and adipose tissue. All membrane-localized enzymes are coloured dark green in the image. First, dihydroxyacetone phosphate (or glycerone phosphate) from glycolysis is used by the cytosolic enzyme glycerol-3-phosphate dehydrogenase [NAD(+)] to synthesize sn-glycerol 3-phosphate. Second, the mitochondrial outer membrane enzyme glycerol-3-phosphate acyltransferase esterifies an acyl-group to the sn-1 position of sn-glycerol 3-phosphate to form 1-acyl-sn-glycerol 3-phosphate (lysophosphatidic acid or LPA). The next three steps are localized to the endoplasmic reticulum membrane. The enzyme 1-acyl-sn-glycerol-3-phosphate acyltransferase converts LPA into phosphatidic acid (1,2-diacyl-sn-glycerol 3-phosphate) by esterifying an acyl-group to the sn-2 position of the glycerol backbone. Next, magnesium-dependent phosphatidate phosphatase catalyzes the conversion of phosphatidic acid into diacylglycerol. Last, the enzyme diacylglycerol O-acyltransferase synthesizes triacylglycerol from diacylglycerol and a fatty acyl-CoA.

## Reactions among these elements
1. Dihydroxyacetone phosphate + NADH => Glycerol 3-phosphate + NAD; enzyme: Glycerol-3-phosphate dehydrogenase [NAD(+)], cytoplasmic
2. Nervonoyl-CoA + Glycerol 3-phosphate => Coenzyme A + LysoPA(24:1(15Z)/0:0); enzyme: Glycerol-3-phosphate acyltransferase (Gpat2)
3. LysoPA(24:1(15Z)/0:0) + Erucoyl-CoA => Coenzyme A + PA(24:1(15Z)/22:1(13Z)); enzyme: 1-Acyl-sn-glycerol-3-phosphate acyltransferase
4. PA(24:1(15Z)/22:1(13Z)) + Water => DG(24:1(15Z)/22:1(13Z)/0:0) + Phosphate; enzyme: Phosphatidate phosphatase
5. DG(24:1(15Z)/22:1(13Z)/0:0) + Eicosapentaenoyl-CoA => TG(24:1(15Z)/22:1(13Z)/20:5(5Z,8Z,11Z,14Z,17Z)) + Coenzyme A; enzyme: Diacylglycerol O-acyltransferase

## Proteins
Glycerol-3-phosphate dehydrogenase [NAD(+)], cytoplasmic (Gpd1, Q5I0F4)

## Metabolites
Coenzyme A; DG(24:1(15Z)/22:1(13Z)/0:0); Dihydroxyacetone phosphate; Eicosapentaenoyl-CoA; Erucoyl-CoA; Glycerol 3-phosphate; Hydrogen Ion; LysoPA(24:1(15Z)/0:0); NAD; NADH; Nervonoyl-CoA; PA(24:1(15Z)/22:1(13Z)); Phosphate; TG(24:1(15Z)/22:1(13Z)/20:5(5Z,8Z,11Z,14Z,17Z)); Water

## References
PMID 15057822, PMID 22673903

Pathway: De Novo Triacylglycerol Biosynthesis TG(24:1(15Z)/22:1(13Z)/20:5(5Z,8Z,11Z,14Z,17Z)) (SMP0172751)